Pathway: Metabolic pathways - Pseudomonas alvandae B21-020 (part 9 of 9)
KEGG pathway pcas01100
Organism: Pseudomonas alvandae B21-020 (Prokaryotes > Bacteria > other Gammaproteobacteria > Pseudomonas)
Genes are placed on KEGG's reference pathway by orthology. The organism may not use every step.

[Further reactions]
* R-S-Glutathione <=> R-S-Cysteinylglycine. R-S-Glutathione + H2O <=> R-S-Cysteinylglycine + L-Glutamate (R03916, EC 2.3.2.2). Catalysed by gamma-glutamyltranspeptidase / glutathione hydrolase: ggt.
* R-S-Cysteinylglycine <=> S-Substituted L-cysteine. R-S-Cysteinylglycine + H2O <=> S-Substituted L-cysteine + Glycine (R04951, EC 3.4.11.1, 3.4.11.2). Catalysed by leucyl aminopeptidase: LOY40_05395; aminopeptidase N: pepN.
* Glutathione disulfide <=> Glutathione. 2 Glutathione + NADP+ <=> Glutathione disulfide + NADPH + H+ (R00115, EC 1.8.1.7). Catalysed by glutathione reductase (NADPH): gorA (LOY40_11300), gorA (LOY40_17740).
* Glutathione <=> 5-Oxoproline + Cys-Gly. Glutathione <=> Cys-Gly + 5-Oxoproline (R11861, EC 4.3.2.7). Catalysed by glutathione-specific gamma-glutamylcyclotransferase: LOY40_27980.
* Glutathione disulfide <=> Glutathione. Hydrogen peroxide + 2 Glutathione <=> Glutathione disulfide + 2 H2O (R00274, EC 1.11.1.9). Catalysed by glutathione peroxidase: LOY40_04540, LOY40_07080, LOY40_20115.
* L-Fuculose 1-phosphate <=> Glycerone phosphate. L-Fuculose 1-phosphate <=> Glycerone phosphate + (S)-Lactaldehyde (R02262, EC 4.1.2.17). Catalysed by L-fuculose-phosphate aldolase: LOY40_17480.
* Nitroalkane <=> Nitrite. Ethylnitronate + Oxygen + Reduced FMN <=> Acetaldehyde + Nitrite + FMN + H2O (R00025, EC 1.13.12.16). Catalysed by nitronate monooxygenase: LOY40_11240, LOY40_26185.
* Peptide <=> L-Proline. Peptide + H2O <=> L-Proline + Peptide (R00135, EC 3.4.11.5). Catalysed by proline iminopeptidase: pip (LOY40_02105).
* (R)-Malate <=> Pyruvate. (R)-Malate + NAD+ <=> Pyruvate + CO2 + NADH + H+ (R00215, EC 1.1.1.83). Catalysed by tartrate dehydrogenase/decarboxylase / D-malate dehydrogenase: LOY40_15250.
* 4-Hydroxy-2-oxoglutarate <=> Glyoxylate. 4-Hydroxy-2-oxoglutarate <=> Pyruvate + Glyoxylate (R00470, EC 4.1.3.42). Catalysed by 2-dehydro-3-deoxyphosphogluconate aldolase / (4S)-4-hydroxy-2-oxoglutarate aldolase: LOY40_22265.
* L-Asparagine <=> L-Aspartate. L-Asparagine + H2O <=> L-Aspartate + Ammonia (R00485, EC 3.5.1.1). Catalysed by L-asparaginase: LOY40_04915, LOY40_28840.
* Nitrile <=> Ammonia. Nitrile + 2 H2O <=> Carboxylate + Ammonia (R00540, EC 3.5.5.1). Catalysed by nitrilase: LOY40_12795.
* L-Asparagine <=> L-Aspartate. ATP + L-Aspartate + L-Glutamine + H2O <=> AMP + Diphosphate + L-Asparagine + L-Glutamate (R00578, EC 6.3.5.4). Catalysed by asparagine synthase (glutamine-hydrolysing): LOY40_20640.
* ITP <=> IMP. ITP + H2O <=> IMP + Diphosphate (R00720, EC 3.6.1.66). Catalysed by XTP/dITP diphosphohydrolase: rdgB; nucleoside triphosphate diphosphatase: mazG.
* ITP <=> IDP. ATP + IDP <=> ADP + ITP (R00722, EC 2.7.4.6). Catalysed by nucleoside-diphosphate kinase: ndk.
* Ethanol <=> Acetaldehyde. Ethanol + NADP+ <=> Acetaldehyde + NADPH + H+ (R00746, EC 1.1.1.2). Catalysed by alcohol dehydrogenase (NADP+): LOY40_08415.
* Ethanol <=> Acetaldehyde. Ethanol + NAD+ <=> Acetaldehyde + NADH + H+ (R00754, EC 1.1.1.1). Catalysed by S-(hydroxymethyl)glutathione dehydrogenase / alcohol dehydrogenase: LOY40_23000; alcohol dehydrogenase: yiaY.
* Mannitol <=> D-Fructose. Mannitol + NAD+ <=> D-Fructose + NADH + H+ (R00868, EC 1.1.1.67). Catalysed by mannitol 2-dehydrogenase: LOY40_13000.
* D-Sorbitol <=> D-Fructose. D-Sorbitol + NAD+ <=> D-Fructose + NADH + H+ (R00875, EC 1.1.1.-). Catalysed by galactitol 2-dehydrogenase / sorbitol dehydrogenase: LOY40_14575.
* D-Ribose <=> D-Ribose 5-phosphate. ATP + D-Ribose <=> ADP + D-Ribose 5-phosphate (R01051, EC 2.7.1.15). Catalysed by ribokinase: rbsK (LOY40_19075).
* ADP-ribose <=> D-Ribose 5-phosphate. ADP-ribose + H2O <=> AMP + D-Ribose 5-phosphate (R01054, EC 3.6.1.13, 3.6.1.-). Catalysed by ADP-ribose diphosphatase: LOY40_02790; ADP compounds hydrolase: nudE (LOY40_01560).
* 2-Oxosuccinamate <=> Oxaloacetate. 2-Oxosuccinamate + H2O <=> Oxaloacetate + Ammonia (R00348, EC 3.5.1.3). Catalysed by omega-amidase: LOY40_23610.
* Acyl-[acyl-carrier protein] <=> trans-2,3-Dehydroacyl-[acyl-carrier protein]. Acyl-[acyl-carrier protein] + NADP+ <=> trans-2,3-Dehydroacyl-[acyl-carrier protein] + NADPH + H+ (R01404, EC 1.3.1.10). Catalysed by enoyl-[acyl-carrier protein] reductase I: fabI.
* 5-Methylcytosine <=> Thymine. 5-Methylcytosine + H2O <=> Thymine + Ammonia (R01411, EC 3.5.4.1). Catalysed by cytosine/creatinine deaminase: codA.
* D-Xylonate <=> 2-Dehydro-3-deoxy-D-xylonate. D-Xylonate <=> 2-Dehydro-3-deoxy-D-xylonate + H2O (R02429, EC 4.2.1.82). Catalysed by xylonate dehydratase: LOY40_16135.
* D-Xylose <=> D-Xylulose (R01432, EC 5.3.1.5). Catalysed by xylose isomerase: xylA.
* Cob(I)alamin <=> Cobamide coenzyme. ATP + Cob(I)alamin <=> Triphosphate + Cobamide coenzyme (R01492, EC 2.5.1.17). Catalysed by cob(I)alamin adenosyltransferase: LOY40_05925; cob(I)alamin adenosyltransferase: cobO.
* 2-Amino-2-deoxy-D-gluconate <=> 2-Dehydro-3-deoxy-D-gluconate. 2-Amino-2-deoxy-D-gluconate <=> 2-Dehydro-3-deoxy-D-gluconate + Ammonia (R01544, EC 4.3.1.9). Catalysed by glucosaminate ammonia-lyase: trxB (LOY40_04560).
* Deoxycytidine <=> dCMP. dCMP + H2O <=> Deoxycytidine + Orthophosphate (R01664, EC 3.1.3.5, 3.1.3.89). Catalysed by 5'/3'-nucleotidase: surE; 5'-nucleotidase: LOY40_07395.
* Pyridoxal <=> Pyridoxine. Pyridoxine + NADP+ <=> Pyridoxal + NADPH + H+ (R01708, EC 1.1.1.65). Catalysed by pyridoxine 4-dehydrogenase: LOY40_18375.
* Pyridoxal <=> Pyridoxamine. Pyridoxamine + H2O + Oxygen <=> Pyridoxal + Ammonia + Hydrogen peroxide (R01710, EC 1.4.3.5). Catalysed by pyridoxamine 5'-phosphate oxidase: pdxH.
* Pyridoxal <=> Pyridoxine. Pyridoxine + Oxygen <=> Pyridoxal + Hydrogen peroxide (R01711, EC 1.4.3.5). Catalysed by pyridoxamine 5'-phosphate oxidase: pdxH.
* (R)-S-Lactoylglutathione <=> (R)-Lactate. (R)-S-Lactoylglutathione + H2O <=> Glutathione + (R)-Lactate (R01736, EC 3.1.2.6). Catalysed by hydroxyacylglutathione hydrolase: gloB (LOY40_11860).
* 2-Keto-D-gluconic acid <=> D-Gluconic acid. D-Gluconic acid + NADP+ <=> 2-Keto-D-gluconic acid + NADPH + H+ (R01739, EC 1.1.1.215). Catalysed by glyoxylate/hydroxypyruvate/2-ketogluconate reductase: LOY40_04730.
* O-Acetyl-L-homoserine <=> L-Homoserine. Acetyl-CoA + L-Homoserine <=> CoA + O-Acetyl-L-homoserine (R01776, EC 2.3.1.31). Catalysed by homoserine O-acetyltransferase/O-succinyltransferase: LOY40_27325.
* Quinate <=> 3-Dehydroquinate. Quinate + NAD+ <=> 3-Dehydroquinate + NADH + H+ (R01872, EC 1.1.1.24). Catalysed by quinate/shikimate dehydrogenase (NAD+): LOY40_25015.
* O-Acetyl-L-homoserine <=> L-Homocysteine. O-Acetyl-L-homoserine + Thiosulfate + Thioredoxin + H+ <=> L-Homocysteine + Sulfite + Thioredoxin disulfide + Acetate (R02026). Catalysed by cystathionine gamma-synthase: LOY40_25485.
* Imidazole-4-acetaldehyde <=> Imidazole-4-acetate. Imidazole-4-acetaldehyde + NAD+ + H2O <=> Imidazole-4-acetate + NADH + H+ (R04065, EC 1.2.1.3). Catalysed by aldehyde dehydrogenase (NAD+): LOY40_16030, LOY40_18310.
* N-Methylhistamine <=> Methylimidazole acetaldehyde. N-Methylhistamine + H2O + Oxygen <=> Methylimidazole acetaldehyde + Ammonia + Hydrogen peroxide (R04674, EC 1.4.3.4). Catalysed by monoamine oxidase: LOY40_27140.
* Mannitol <=> D-Mannitol 1-phosphate. D-Mannitol 1-phosphate + H2O <=> Mannitol + Orthophosphate (R02167, EC 3.1.3.22). Catalysed by mannitol-1-/sugar-/sorbitol-6-phosphatase: LOY40_11185.
* (S)-Lactaldehyde <=> (S)-Lactate. (S)-Lactaldehyde + NAD+ + H2O <=> (S)-Lactate + NADH + H+ (R01446, EC 1.2.1.22). Catalysed by lactaldehyde dehydrogenase / glycolaldehyde dehydrogenase: aldA.
* Nicotinamide-beta-riboside <=> Nicotinamide D-ribonucleotide. Nicotinamide D-ribonucleotide + H2O <=> Nicotinamide-beta-riboside + Orthophosphate (R02323, EC 3.1.3.5). Catalysed by 5'/3'-nucleotidase: surE.
* Nicotinamide D-ribonucleotide <=> NAD+. NAD+ + H2O <=> AMP + Nicotinamide D-ribonucleotide (R00103, EC 3.6.1.22, 3.6.1.9). Catalysed by NAD+ diphosphatase: nudC; nucleoside triphosphate diphosphatase: mazG.
* Nicotinamide D-ribonucleotide <=> NAD+. ATP + Nicotinamide D-ribonucleotide <=> Diphosphate + NAD+ (R00137, EC 2.7.7.18). Catalysed by nicotinate-nucleotide adenylyltransferase: nadD, LOY40_29135.
* Nicotinamide D-ribonucleotide <=> Nicotinate D-ribonucleotide. Nicotinamide D-ribonucleotide + H2O <=> Nicotinate D-ribonucleotide + Ammonia (R02322, EC 3.5.1.42). Catalysed by nicotinamide-nucleotide amidase: LOY40_15375, LOY40_22770.
* Deoxyuridine <=> dUMP. dUMP + H2O <=> Deoxyuridine + Orthophosphate (R02102, EC 3.1.3.5, 3.1.3.89). Catalysed by 5'/3'-nucleotidase: surE; 5'-nucleotidase: LOY40_07395.
* (R)-Lactaldehyde <=> Methylglyoxal. (R)-Lactaldehyde + NAD+ <=> Methylglyoxal + NADH + H+ (R02527, EC 1.1.1.79). Catalysed by glyoxylate/hydroxypyruvate reductase: LOY40_14515.
* (R)-S-Lactoylglutathione <=> Methylglyoxal. (R)-S-Lactoylglutathione <=> Glutathione + Methylglyoxal (R02530, EC 4.4.1.5). Catalysed by lactoylglutathione lyase: gloA (LOY40_11315).
* 2-Keto-D-gluconic acid <=> 6-Phospho-2-dehydro-D-gluconate. ATP + 2-Keto-D-gluconic acid <=> ADP + 6-Phospho-2-dehydro-D-gluconate (R02658, EC 2.7.1.13). Catalysed by dehydrogluconokinase: LOY40_12065.
* 6-Phospho-2-dehydro-D-gluconate <=> 6-Phospho-D-gluconate. 6-Phospho-D-gluconate + NAD+ <=> 6-Phospho-2-dehydro-D-gluconate + NADH + H+ (R02032, EC 1.1.1.43). Catalysed by phosphogluconate 2-dehydrogenase: LOY40_12055.
* 6-Phospho-2-dehydro-D-gluconate <=> 6-Phospho-D-gluconate. 6-Phospho-D-gluconate + NADP+ <=> 6-Phospho-2-dehydro-D-gluconate + NADPH + H+ (R02034, EC 1.1.1.43). Catalysed by phosphogluconate 2-dehydrogenase: LOY40_12055.
* beta-D-Fructose 6-phosphate <=> alpha-D-Glucose 6-phosphate. alpha-D-Glucose 6-phosphate <=> beta-D-Fructose 6-phosphate (R02740, EC 5.3.1.9). Catalysed by glucose-6-phosphate isomerase: pgi.
* 2-Deoxy-D-ribose 5-phosphate <=> Deoxyribose. 2-Deoxy-D-ribose 5-phosphate + ADP <=> Deoxyribose + ATP (R02750, EC 2.7.1.15). Catalysed by ribokinase: rbsK.
* 3-Oxoacyl-[acyl-carrier protein] <=> (3R)-3-Hydroxyacyl-[acyl-carrier protein]. (3R)-3-Hydroxyacyl-[acyl-carrier protein] + NADP+ <=> 3-Oxoacyl-[acyl-carrier protein] + NADPH + H+ (R02767, EC 1.1.1.100). Catalysed by 3-oxoacyl-[acyl-carrier protein] reductase: LOY40_01410, fabG, LOY40_03485, LOY40_06330, LOY40_08710, LOY40_14495, LOY40_17175.
* (3R)-3-Hydroxyacyl-[acyl-carrier protein] <=> trans-2,3-Dehydroacyl-[acyl-carrier protein]. (3R)-3-Hydroxyacyl-[acyl-carrier protein] <=> trans-2,3-Dehydroacyl-[acyl-carrier protein] + H2O (R10208, EC 4.2.1.59). Catalysed by 3-hydroxyacyl-[acyl-carrier protein] dehydratase / trans-2-decenoyl-[acyl-carrier protein] isomerase: fabA; 3-hydroxyacyl-[acyl-carrier-protein] dehydratase: fabZ.
* UDP-N-acetylmuramoyl-L-alanine <=> UDP-N-acetylmuramoyl-L-alanyl-D-glutamate. ATP + UDP-N-acetylmuramoyl-L-alanine + D-Glutamate <=> ADP + Orthophosphate + UDP-N-acetylmuramoyl-L-alanyl-D-glutamate (R02783, EC 6.3.2.9). Catalysed by UDP-N-acetylmuramoylalanine--D-glutamate ligase: murD (LOY40_05055).
* UDP-N-acetylmuramoyl-L-alanyl-gamma-D-glutamyl-L-lysine <=> UDPMurNAc(oyl-L-Ala-D-gamma-Glu-L-Lys-D-Ala-D-Ala). ATP + UDP-N-acetylmuramoyl-L-alanyl-gamma-D-glutamyl-L-lysine + D-Alanyl-D-alanine <=> ADP + Orthophosphate + UDPMurNAc(oyl-L-Ala-D-gamma-Glu-L-Lys-D-Ala-D-Ala) (R04573, EC 6.3.2.10). Catalysed by UDP-N-acetylmuramoyl-tripeptide--D-alanyl-D-alanine ligase: LOY40_05045.
* UDPMurNAc(oyl-L-Ala-D-gamma-Glu-L-Lys-D-Ala-D-Ala) <=> MurAc(oyl-L-Ala-D-gamma-Glu-L-Lys-D-Ala-D-Ala)-diphospho-undecaprenol. UDPMurNAc(oyl-L-Ala-D-gamma-Glu-L-Lys-D-Ala-D-Ala) + di-trans,poly-cis-Undecaprenyl phosphate <=> UMP + MurAc(oyl-L-Ala-D-gamma-Glu-L-Lys-D-Ala-D-Ala)-diphospho-undecaprenol (R05629, EC 2.7.8.13). Catalysed by phospho-N-acetylmuramoyl-pentapeptide-transferase: mraY.
* MurAc(oyl-L-Ala-D-gamma-Glu-L-Lys-D-Ala-D-Ala)-diphospho-undecaprenol <=> Undecaprenyl-diphospho-N-acetylmuramoyl-(N-acetylglucosamine)-L-alanyl-gamma-D-glutamyl-L-lysyl-D-alanyl-D-alanine. MurAc(oyl-L-Ala-D-gamma-Glu-L-Lys-D-Ala-D-Ala)-diphospho-undecaprenol + UDP-N-acetyl-alpha-D-glucosamine <=> Undecaprenyl-diphospho-N-acetylmuramoyl-(N-acetylglucosamine)-L-alanyl-gamma-D-glutamyl-L-lysyl-D-alanyl-D-alanine + UDP (R05662, EC 2.4.1.227). Catalysed by UDP-N-acetylglucosamine--N-acetylmuramyl-(pentapeptide) pyrophosphoryl-undecaprenol N-acetylglucosamine transferase: murG.
* XTP <=> Xanthosine 5'-phosphate. XTP + H2O <=> Xanthosine 5'-phosphate + Diphosphate (R02720, EC 3.6.1.66). Catalysed by XTP/dITP diphosphohydrolase: rdgB.
* 5-Hydroxyindoleacetaldehyde <=> Serotonin. Serotonin + H2O + Oxygen <=> 5-Hydroxyindoleacetaldehyde + Ammonia + Hydrogen peroxide (R02908, EC 1.4.3.4). Catalysed by monoamine oxidase: LOY40_27140.
* Pantetheine <=> Pantetheine 4'-phosphate. ATP + Pantetheine <=> ADP + Pantetheine 4'-phosphate (R02971, EC 2.7.1.33). Catalysed by type III pantothenate kinase: LOY40_26120.
* UDP-N-acetylmuramoyl-L-alanine <=> UDP-N-acetylmuramate. ATP + UDP-N-acetylmuramate + L-Alanine <=> ADP + Orthophosphate + UDP-N-acetylmuramoyl-L-alanine (R03193, EC 6.3.2.8). Catalysed by UDP-N-acetylmuramate--alanine ligase: murC (LOY40_05070).
* O-Acetyl-L-homoserine <=> L-Cystathionine. O-Acetyl-L-homoserine + L-Cysteine <=> L-Cystathionine + Acetate (R03217, EC 2.5.1.48). Catalysed by cystathionine gamma-synthase: LOY40_25485.
* 4-Trimethylammoniobutanal <=> 4-Trimethylammoniobutanoate. 4-Trimethylammoniobutanal + NAD+ + H2O <=> 4-Trimethylammoniobutanoate + NADH + H+ (R03283, EC 1.2.1.3). Catalysed by aldehyde dehydrogenase (NAD+): LOY40_16030, LOY40_18310.
* 4-Trimethylammoniobutanoate <=> Carnitine. 4-Trimethylammoniobutanoate + 2-Oxoglutarate + Oxygen <=> Carnitine + Succinate + CO2 (R02397, EC 1.14.11.1). Catalysed by gamma-butyrobetaine dioxygenase: LOY40_26895.
* 2-Carboxy-2,5-dihydro-5-oxofuran-2-acetate <=> 3-Carboxy-cis,cis-muconate (R03307, EC 5.5.1.2). Catalysed by 3-carboxy-cis,cis-muconate cycloisomerase: LOY40_22025.
* 3-Carboxy-cis,cis-muconate <=> 3,4-Dihydroxybenzoate. 3,4-Dihydroxybenzoate + Oxygen <=> 3-Carboxy-cis,cis-muconate (R01631, EC 1.13.11.3). Catalysed by protocatechuate 3,4-dioxygenase, alpha subunit: pcaG (LOY40_22035); protocatechuate 3,4-dioxygenase, beta subunit: pcaH (LOY40_22040).
* 2-Carboxy-2,5-dihydro-5-oxofuran-2-acetate <=> 2-Oxo-2,3-dihydrofuran-5-acetate. 2-Carboxy-2,5-dihydro-5-oxofuran-2-acetate <=> 2-Oxo-2,3-dihydrofuran-5-acetate + CO2 (R03470, EC 4.1.1.44). Catalysed by 4-carboxymuconolactone decarboxylase: LOY40_04305, LOY40_12215, LOY40_13500, pcaC (LOY40_22015).
* 3'-AMP <=> Adenosine. 3'-AMP + H2O <=> Adenosine + Orthophosphate (R01562, EC 3.1.3.6). Catalysed by 5'/3'-nucleotidase: surE.
* 3'-UMP <=> Uridine. 3'-UMP + H2O <=> Uridine + Orthophosphate (R01877, EC 3.1.3.6). Catalysed by 5'/3'-nucleotidase: surE.
* Carbamate <=> Carbamoyl phosphate. ATP + Carbamate <=> ADP + Carbamoyl phosphate (R01395, EC 6.3.5.5). Catalysed by carbamoyl-phosphate synthase large subunit: carB; carbamoyl-phosphate synthase small subunit: carA.
* Hydrogen selenide <=> Selenophosphoric acid. ATP + Hydrogen selenide + H2O <=> AMP + Selenophosphoric acid + Orthophosphate (R03595, EC 2.7.9.3). Catalysed by selenide, water dikinase: selD (LOY40_10280).
* Glutaminyl-tRNA <=> L-Glutamine. ATP + L-Glutamine + tRNA(Gln) <=> AMP + Diphosphate + Glutaminyl-tRNA (R03652, EC 6.1.1.18). Catalysed by glutaminyl-tRNA synthetase: LOY40_19135.
* Aminoacetone <=> Methylglyoxal. Aminoacetone + H2O + Oxygen <=> Methylglyoxal + Ammonia + Hydrogen peroxide (R02529, EC 1.4.3.4). Catalysed by monoamine oxidase: LOY40_27140.
* Phylloquinone <=> Phylloquinol. Phylloquinone + NADH + H+ <=> Phylloquinol + NAD+ (R03816, EC 1.6.5.2). Catalysed by NAD(P)H dehydrogenase (quinone): LOY40_15120; NAD(P)H dehydrogenase (quinone): wrbA.
* Glutaminyl-tRNA <=> L-Glutamyl-tRNA(Gln). Glutaminyl-tRNA + L-Glutamate + Orthophosphate + ADP <=> L-Glutamyl-tRNA(Gln) + L-Glutamine + ATP + H2O (R03905, EC 6.3.5.7). Catalysed by aspartyl-tRNA(Asn)/glutamyl-tRNA(Gln) amidotransferase subunit A: gatA (LOY40_04325); aspartyl-tRNA(Asn)/glutamyl-tRNA(Gln) amidotransferase subunit B: gatB (LOY40_04320); aspartyl-tRNA(Asn)/glutamyl-tRNA(Gln) amidotransferase subunit C: gatC (LOY40_04330).
* 3'-CMP <=> Cytidine. 3'-CMP + H2O <=> Cytidine + Orthophosphate (R02370, EC 3.1.3.6). Catalysed by 5'/3'-nucleotidase: surE.
* 2-Hydroxyglutarate <=> 2-Hydroxyglutaryl-CoA. Acetyl-CoA + 2-Hydroxyglutarate <=> Acetate + 2-Hydroxyglutaryl-CoA (R04000, EC 2.8.3.12). Catalysed by glutaconate CoA-transferase, subunit A: LOY40_22055; glutaconate CoA-transferase, subunit B: LOY40_22050.
* 3-Hydroxyisovaleryl-CoA <=> 3-Methylcrotonyl-CoA. 3-Hydroxyisovaleryl-CoA <=> 3-Methylcrotonyl-CoA + H2O (R04137, EC 4.2.1.17). Catalysed by enoyl-CoA hydratase: LOY40_14185; 3-hydroxyacyl-CoA dehydrogenase / enoyl-CoA hydratase / 3-hydroxybutyryl-CoA epimerase: LOY40_08510; 3-hydroxyacyl-CoA dehydrogenase / enoyl-CoA hydratase / 3-hydroxybutyryl-CoA epimerase / enoyl-CoA isomerase: fadB.
* (2S,3S)-3-Hydroxy-2-methylbutanoyl-CoA <=> 2-Methylacetoacetyl-CoA. (2S,3S)-3-Hydroxy-2-methylbutanoyl-CoA + NAD+ <=> 2-Methylacetoacetyl-CoA + NADH + H+ (R04203, EC 1.1.1.35). Catalysed by 3-hydroxyacyl-CoA dehydrogenase / enoyl-CoA hydratase / 3-hydroxybutyryl-CoA epimerase: LOY40_08510; 3-hydroxyacyl-CoA dehydrogenase / enoyl-CoA hydratase / 3-hydroxybutyryl-CoA epimerase / enoyl-CoA isomerase: fadB.
* (2S,3S)-3-Hydroxy-2-methylbutanoyl-CoA <=> 2-Methylbut-2-enoyl-CoA. (2S,3S)-3-Hydroxy-2-methylbutanoyl-CoA <=> 2-Methylbut-2-enoyl-CoA + H2O (R04204, EC 4.2.1.17). Catalysed by enoyl-CoA hydratase: LOY40_14185; 3-hydroxyacyl-CoA dehydrogenase / enoyl-CoA hydratase / 3-hydroxybutyryl-CoA epimerase: LOY40_08510; 3-hydroxyacyl-CoA dehydrogenase / enoyl-CoA hydratase / 3-hydroxybutyryl-CoA epimerase / enoyl-CoA isomerase: fadB.
* 2-Methylbut-2-enoyl-CoA <=> (S)-2-Methylbutanoyl-CoA. (S)-2-Methylbutanoyl-CoA + Acceptor <=> 2-Methylbut-2-enoyl-CoA + Reduced acceptor (R03172, EC 1.3.8.1, 1.3.8.7). Catalysed by butyryl-CoA dehydrogenase: LOY40_14180; acyl-CoA dehydrogenase: LOY40_10205.
* trans-3-Hydroxy-L-proline <=> 1-Pyrroline-2-carboxylate. trans-3-Hydroxy-L-proline <=> 1-Pyrroline-2-carboxylate + H2O (R04374, EC 4.2.1.77). Catalysed by trans-L-3-hydroxyproline dehydratase: LOY40_14835.
* 3-(3-Hydroxyphenyl)propanoic acid <=> 3-(2,3-Dihydroxyphenyl)propanoate. 3-(3-Hydroxyphenyl)propanoic acid + Oxygen + NADH + H+ <=> 3-(2,3-Dihydroxyphenyl)propanoate + H2O + NAD+ (R06786, EC 1.14.13.127). Catalysed by 3-(3-hydroxy-phenyl)propionate hydroxylase: LOY40_16000.
* 5-Hydroxyindoleacetaldehyde <=> 5-Hydroxyindoleacetate. 5-Hydroxyindoleacetaldehyde + NAD+ + H2O <=> 5-Hydroxyindoleacetate + H+ + NADH (R04903, EC 1.2.1.3). Catalysed by aldehyde dehydrogenase (NAD+): LOY40_16030, LOY40_18310.
* 5-Hydroxykynurenamine <=> 4,6-Dihydroxyquinoline. 5-Hydroxykynurenamine + H2O + Oxygen <=> 4,6-Dihydroxyquinoline + Ammonia + Hydrogen peroxide + H2O (R04908, EC 1.4.3.4). Catalysed by monoamine oxidase: LOY40_27140.
* L-Selenocysteine <=> L-Selenocystathionine. O-Phosphorylhomoserine + L-Selenocysteine <=> L-Selenocystathionine + Orthophosphate (R04944, EC 2.5.1.48). Catalysed by cystathionine gamma-synthase: LOY40_25485.
* L-Selenocystathionine <=> Selenohomocysteine. L-Selenocystathionine + H2O <=> Selenohomocysteine + Ammonia + Pyruvate (R04941, EC 4.4.1.13). Catalysed by cysteine-S-conjugate beta-lyase: metC; cysteine-S-conjugate beta-lyase: LOY40_15350.
* Selenohomocysteine <=> L-Selenomethionine. Selenohomocysteine + 5-Methyltetrahydropteroyltri-L-glutamate <=> L-Selenomethionine + Tetrahydropteroyltri-L-glutamate (R09365, EC 2.1.1.13, 2.1.1.14). Catalysed by 5-methyltetrahydrofolate--homocysteine methyltransferase: metH; 5-methyltetrahydropteroyltriglutamate--homocysteine methyltransferase: metE.
* L-Selenomethionine <=> Selenomethionyl-tRNA(Met). ATP + L-Selenomethionine + tRNA(Met) <=> AMP + Diphosphate + Selenomethionyl-tRNA(Met) (R04773, EC 6.1.1.10). Catalysed by methionyl-tRNA synthetase: metG (LOY40_06320).
* L-Selenocysteine <=> L-Selenocystathionine. O-Succinyl-L-homoserine + L-Selenocysteine <=> L-Selenocystathionine + Succinate (R04946, EC 2.5.1.48). Catalysed by cystathionine gamma-synthase: LOY40_25485.
* Guanosine 3'-phosphate <=> Guanosine. Guanosine 3'-phosphate + H2O <=> Guanosine + Orthophosphate (R02148, EC 3.1.3.6). Catalysed by 5'/3'-nucleotidase: surE.
* Ethanol <=> Acetaldehyde. Ethanol + 2 Ferricytochrome c <=> 2 Ferrocytochrome c + Acetaldehyde + 2 H+ (R05198, EC 1.1.2.8). Catalysed by alcohol dehydrogenase (cytochrome c): LOY40_14640, exaA (LOY40_14665).
* trans-3-Chloroacrylic acid <=> trans-3-Chloroallyl aldehyde. trans-3-Chloroallyl aldehyde + H2O <=> trans-3-Chloroacrylic acid + 2 H+ (R05237, EC 1.2.1.3). Catalysed by aldehyde dehydrogenase (NAD+): LOY40_16030, LOY40_18310.
* trans-3-Chloroallyl aldehyde <=> trans-3-Chloro-2-propene-1-ol. trans-3-Chloro-2-propene-1-ol + NAD+ <=> trans-3-Chloroallyl aldehyde + NADH + H+ (R05233, EC 1.1.1.1). Catalysed by S-(hydroxymethyl)glutathione dehydrogenase / alcohol dehydrogenase: LOY40_23000; alcohol dehydrogenase: yiaY.
* cis-3-Chloroacrylic acid <=> cis-3-Chloroallyl aldehyde. cis-3-Chloroallyl aldehyde + H2O <=> cis-3-Chloroacrylic acid + 2 H+ (R05238, EC 1.2.1.3). Catalysed by aldehyde dehydrogenase (NAD+): LOY40_16030, LOY40_18310.
* cis-3-Chloroallyl aldehyde <=> cis-3-Chloro-2-propene-1-ol. cis-3-Chloro-2-propene-1-ol + NAD+ <=> cis-3-Chloroallyl aldehyde + NADH + H+ (R05234, EC 1.1.1.1). Catalysed by S-(hydroxymethyl)glutathione dehydrogenase / alcohol dehydrogenase: LOY40_23000; alcohol dehydrogenase: yiaY.
* Chloroacetic acid <=> Chloroacetaldehyde. Chloroacetaldehyde + NAD+ + H2O <=> Chloroacetic acid + NADH + H+ (R05286, EC 1.2.1.3). Catalysed by aldehyde dehydrogenase (NAD+): LOY40_16030, LOY40_18310.
* Chloroacetaldehyde <=> 2-Chloroethanol. 2-Chloroethanol + 2 Ferricytochrome c <=> Chloroacetaldehyde + 2 Ferrocytochrome c + 2 H+ (R05285, EC 1.1.2.8). Catalysed by alcohol dehydrogenase (cytochrome c): LOY40_14640, exaA.
* Chloroacetic acid <=> Glycolate. Chloroacetic acid + H2O <=> Glycolate + Hydrochloric acid (R05287, EC 3.8.1.2, 3.8.1.3). Catalysed by 2-haloacid dehalogenase: LOY40_15290; haloacetate dehalogenase: LOY40_16605.
* D-Galactarate <=> 5-Dehydro-4-deoxy-D-glucarate. D-Galactarate <=> 5-Dehydro-4-deoxy-D-glucarate + H2O (R05608, EC 4.2.1.42). Catalysed by galactarate dehydratase: garD (LOY40_04295); L-talarate/galactarate dehydratase: LOY40_25120.
* Cobalt-precorrin 3 <=> Cobalt-precorrin 4. Cobalt-precorrin 3 + S-Adenosyl-L-methionine <=> Cobalt-precorrin 4 + S-Adenosyl-L-homocysteine (R05809, EC 2.1.1.131). Catalysed by cobalt-precorrin 5A hydrolase / cobalt-factor III methyltransferase / precorrin-3B C17-methyltransferase: cobJ.
* L-Allothreonine <=> Glycine. L-Allothreonine <=> Glycine + Acetaldehyde (R06171, EC 4.1.2.48). Catalysed by threonine aldolase: ltaE, LOY40_26790.
* (R,R)-Tartaric acid <=> 2-Hydroxy-3-oxosuccinate. (R,R)-Tartaric acid + NAD+ <=> 2-Hydroxy-3-oxosuccinate + NADH + H+ (R06180, EC 1.1.1.93). Catalysed by tartrate dehydrogenase/decarboxylase / D-malate dehydrogenase: LOY40_15250.
* FADH2 <=> FAD. FADH2 + NAD+ <=> FAD + NADH + H+ (R09748, EC 1.5.1.36). Catalysed by 4-hydroxyphenylacetate 3-hydroxylase, reductase component: LOY40_17210.
* Reduced riboflavin <=> Riboflavin. Reduced riboflavin + NAD+ <=> Riboflavin + NADH + H+ (R09750, EC 1.5.1.36). Catalysed by 4-hydroxyphenylacetate 3-hydroxylase, reductase component: LOY40_17210.
* 1D-chiro-Inositol <=> 1-Keto-D-chiro-inositol. 1D-chiro-Inositol + NAD+ <=> 1-Keto-D-chiro-inositol + NADH + H+ (R09951, EC 1.1.1.369). Catalysed by myo-inositol 2-dehydrogenase / D-chiro-inositol 1-dehydrogenase: LOY40_11500, LOY40_15750.
* 1-Keto-D-chiro-inositol <=> 2,4,6/3,5-Pentahydroxycyclohexanone (R09952, EC 5.3.99.11). Catalysed by 2-keto-myo-inositol isomerase: LOY40_11490.
* Linamarin <=> Acetone cyanohydrin. Linamarin + H2O <=> Acetone cyanohydrin + beta-D-Glucose (R10040, EC 3.2.1.21). Catalysed by beta-glucosidase: bglX.
* 2-Dehydro-3-deoxy-L-fuconate <=> 2,4-Diketo-3-deoxy-L-fuconate. 2-Dehydro-3-deoxy-L-fuconate + NAD+ <=> 2,4-Diketo-3-deoxy-L-fuconate + NADH + H+ (R10690, EC 1.1.1.434). Catalysed by 2-dehydro-3-deoxy-L-fuconate 4-dehydrogenase: LOY40_16115.
* (S)-2-Aminobutanoate <=> 2-Oxobutanoate. (S)-2-Aminobutanoate + 2-Oxoglutarate <=> 2-Oxobutanoate + L-Glutamate (R10991, EC 2.6.1.42). Catalysed by branched-chain amino acid aminotransferase: LOY40_10890.
* (S)-2-Aminobutanoate <=> gamma-L-Glutamyl-L-2-aminobutyrate. ATP + L-Glutamate + (S)-2-Aminobutanoate <=> ADP + Orthophosphate + gamma-L-Glutamyl-L-2-aminobutyrate (R10993, EC 6.3.2.2). Catalysed by glutamate---cysteine ligase: gshA.
* gamma-L-Glutamyl-L-2-aminobutyrate <=> Ophthalmate. ATP + gamma-L-Glutamyl-L-2-aminobutyrate + Glycine <=> ADP + Orthophosphate + Ophthalmate (R10994, EC 6.3.2.3). Catalysed by glutathione synthase: gshB.
* H. pylori KDO2-lipid IVA <=> Stearoyl-KDO2-lipid IVA. Octadecanoyl-[acyl-carrier protein] + H. pylori KDO2-lipid IVA <=> Stearoyl-KDO2-lipid IVA + Acyl-carrier protein (R12193, EC 2.3.1.-). Catalysed by Kdo2-lipid IVA lauroyltransferase/acyltransferase: LOY40_00065, LOY40_07310.
* Acyl-[acyl-carrier protein] <=> Acyl phosphate. Acyl-[acyl-carrier protein] + Orthophosphate <=> Acyl phosphate + Acyl-carrier protein (R12240, EC 2.3.1.274). Catalysed by phosphate acyltransferase: plsX (LOY40_08265).
* Daidzin <=> Daidzein. Daidzin + H2O <=> Daidzein + beta-D-Glucose (R13051, EC 3.2.1.21). Catalysed by beta-glucosidase: bglX.
* Acyl-[acyl-carrier protein] + Malonyl-[acyl-carrier protein] <=> 3-Oxoacyl-[acyl-carrier protein] + CO2 + Acyl-carrier protein (R02768, EC 2.3.1.179, 2.3.1.41). Catalysed by 3-oxoacyl-[acyl-carrier-protein] synthase I: LOY40_02420, fabB, LOY40_14430; 3-oxoacyl-[acyl-carrier-protein] synthase II: LOY40_02405, fabF, LOY40_17035.

[Other genes on the map]
* ccoN (LOY40_09210): cytochrome-c oxidase, cbb3-type subunit I [K00404; EC 7.1.1.9]
* ccoN (LOY40_09230): cytochrome-c oxidase, cbb3-type subunit I [K00404; EC 7.1.1.9]
* ccoO (LOY40_09205): cytochrome-c oxidase, cbb3-type subunit II [K00405]
* ccoO (LOY40_09225): cytochrome-c oxidase, cbb3-type subunit II [K00405]
* ccoP (LOY40_09195): cytochrome-c oxidase, cbb3-type subunit III [K00406]
* ccoP (LOY40_09215): cytochrome-c oxidase, cbb3-type subunit III [K00406]
* LOY40_09200: CcoQ/FixQ family Cbb3-type cytochrome c oxidase assembly chaperone [K00407]
* LOY40_09220: cbb3-type cytochrome c oxidase subunit 3 [K00407]
* petA (LOY40_04960): ubiquinol-cytochrome c reductase iron-sulfur subunit [K00411; EC 7.1.1.8]
* LOY40_04965: cytochrome bc complex cytochrome b subunit [K00412]
* LOY40_04970: cytochrome c1 [K00413]
* LOY40_00930: fatty acid desaturase [K00507; EC 1.14.19.1]
* atpB (LOY40_29215): F0F1 ATP synthase subunit A [K02108]
* LOY40_29205: F0F1 ATP synthase subunit B [K02109]
* atpE (LOY40_29210): F0F1 ATP synthase subunit C [K02110]
* atpA (LOY40_29195): F0F1 ATP synthase subunit alpha [K02111; EC 7.1.2.2, 7.2.2.1]
* atpD (LOY40_29185): F0F1 ATP synthase subunit beta [K02112; EC 7.1.2.2, 7.2.2.1]
* LOY40_29200: F0F1 ATP synthase subunit delta [K02113]
* LOY40_29180: F0F1 ATP synthase subunit epsilon [K02114]
* atpG (LOY40_29190): F0F1 ATP synthase subunit gamma [K02115]
* LOY40_00505: cytochrome c oxidase assembly protein [K02258]
* ctaD (LOY40_00510): cytochrome c oxidase subunit I [K02274; EC 7.1.1.9]
* coxB (LOY40_00515): cytochrome c oxidase subunit II [K02275; EC 7.1.1.9]
* LOY40_00500: cytochrome c oxidase subunit 3 [K02276; EC 7.1.1.9]
* LOY40_04780: cytochrome o ubiquinol oxidase subunit III [K02299]
* cyoC (LOY40_25575): cytochrome o ubiquinol oxidase subunit III [K02299]
* cyoD (LOY40_04785): cytochrome o ubiquinol oxidase subunit IV [K02300]
* cyoD (LOY40_25570): cytochrome o ubiquinol oxidase subunit IV [K02300]
* waaC (LOY40_02640): lipopolysaccharide heptosyltransferase I [K02841; EC 2.4.99.23]
* waaF (LOY40_02635): lipopolysaccharide heptosyltransferase II [K02843; EC 2.4.99.24]
* LOY40_02645: glycosyltransferase family 4 protein [K02844; EC 2.4.1.-]
* rfaP (LOY40_02650): lipopolysaccharide core heptose(I) kinase RfaP [K02848; EC 2.7.1.235]
* LOY40_05035: penicillin-binding protein 2 [K03587; EC 3.4.16.4]
* mtgA (LOY40_27375): monofunctional biosynthetic peptidoglycan transglycosylase [K03814; EC 2.4.99.28]
* LOY40_15195: aromatic ring-hydroxylating dioxygenase subunit alpha [K03862; EC 1.14.13.82]
* LOY40_15200: PDR/VanB family oxidoreductase [K03863]
* LOY40_16375: PDR/VanB family oxidoreductase [K03863]
* LOY40_14110: NAD(P)/FAD-dependent oxidoreductase [K03885; EC 1.6.5.9]
* LOY40_24660: NAD(P)/FAD-dependent oxidoreductase [K03885; EC 1.6.5.9]
* mrcB (LOY40_24460): penicillin-binding protein 1B [K05365; EC 2.4.99.28, 3.4.16.4]
* LOY40_02270: penicillin-binding protein 1A [K05366; EC 2.4.99.28, 3.4.16.4]
* mrdA (LOY40_25305): penicillin-binding protein 2 [K05515; EC 3.4.16.4]
* LOY40_25285: D-alanyl-D-alanine carboxypeptidase [K07258; EC 3.4.16.4]
* dacB (LOY40_09025): D-alanyl-D-alanine carboxypeptidase/D-alanyl-D-alanine-endopeptidase [K07259; EC 3.4.16.4, 3.4.21.-]
* LOY40_13770: c-type cytochrome [K08738]
* LOY40_22095: cache domain-containing protein [K08738]
* LOY40_10025: SidA/IucD/PvdA family monooxygenase [K10531; EC 1.14.13.195, 1.14.13.196]
* LOY40_22315: AGE family epimerase/isomerase [K18479; EC 5.3.1.31]
* LOY40_27500: haloacid dehalogenase-like hydrolase [K21830; EC 3.1.3.75]
* LOY40_13875: SCP2 sterol-binding domain-containing protein [K24843]

[Modules complete in this genome]
* Valine/isoleucine biosynthesis, pyruvate => valine / 2-oxobutanoate => isoleucine (M00019)
* Serine biosynthesis, glycerate-3P => serine (M00020)
* Cysteine biosynthesis, serine => cysteine (M00021)
* Shikimate pathway, phosphoenolpyruvate + erythrose-4P => chorismate (M00022)
* Tryptophan biosynthesis, chorismate => tryptophan (M00023)
* Phenylalanine biosynthesis, chorismate => phenylpyruvate => phenylalanine (M00024)
* Riboflavin biosynthesis, plants and bacteria, GTP => riboflavin/FMN/FAD (M00125)
* Tetrahydrofolate biosynthesis, GTP => THF (M00126)
* Histidine biosynthesis, PRPP => histidine (M00026)
* Ornithine biosynthesis, glutamate => ornithine (M00028)
* Pyrimidine degradation, uracil => beta-alanine, thymine => 3-aminoisobutanoate (M00046)
* De novo purine biosynthesis, PRPP + glutamine => IMP (M00048)
* Adenine ribonucleotide biosynthesis, IMP => ADP,ATP (M00049)
* Guanine ribonucleotide biosynthesis, IMP => GDP,GTP (M00050)
* Pyrimidine ribonucleotide biosynthesis, UMP => UDP/UTP,CDP/CTP (M00052)
* Cytochrome c oxidase, cbb3-type (M00156)
* Deoxyribonucleotide biosynthesis, ADP/GDP/CDP/UDP => dATP/dGTP/dCTP/dUTP (M00053)
* Methionine salvage pathway (M00034)
* Leucine degradation, leucine => acetoacetate + acetyl-CoA (M00036)
* Tyrosine biosynthesis, chorismate => arogenate => tyrosine (M00040)
* beta-Oxidation, acyl-CoA synthesis (M00086)
* CMP-KDO biosynthesis, ribulose-5P => CMP-KDO (M00063)
* Tyrosine degradation, tyrosine => homogentisate (M00044)
* Histidine degradation, histidine => N-formiminoglutamate => glutamate (M00045)
* NADH:quinone oxidoreductase, prokaryotes (M00144)
* Succinate dehydrogenase, prokaryotes (M00149)
* Citrate cycle, first carbon oxidation, oxaloacetate => 2-oxoglutarate (M00010)
* Citrate cycle, second carbon oxidation, 2-oxoglutarate => oxaloacetate (M00011)
* Glycolysis, core module involving three-carbon compounds (M00002)
* Gluconeogenesis, oxaloacetate => fructose-6P (M00003)
* Pentose phosphate pathway (Pentose phosphate cycle) (M00004)
* PRPP biosynthesis, ribose-5P => PRPP (M00005)
* Pentose phosphate pathway, oxidative phase, glucose-6P => ribulose-5P (M00006)
* NAD biosynthesis, aspartate => quinolinate => NAD (M00115)
* Ubiquinone biosynthesis, prokaryotes, chorismate (+ polyprenyl-PP) => ubiquinol (M00117)
* Glutathione biosynthesis, glutamate => glutathione (M00118)
* Pantothenate biosynthesis, valine/L-aspartate => pantothenate (M00119)
* Pentose phosphate pathway, non-oxidative phase, fructose-6P => ribose-5P (M00007)
* Entner-Doudoroff pathway, glucose-6P => glyceraldehyde-3P + pyruvate (M00008)
* Citrate cycle (TCA cycle, Krebs cycle) (M00009)
* Proline biosynthesis, glutamate => proline (M00015)
* Lysine biosynthesis, succinyl-DAP pathway, aspartate => lysine (M00016)
* Methionine biosynthesis, aspartate => homoserine => methionine (M00017)
* Threonine biosynthesis, aspartate => homoserine => threonine (M00018)
* Coenzyme A biosynthesis, pantothenate => CoA (M00120)
* Cobalamin biosynthesis, cobyrinate a,c-diamide => cobalamin (M00122)
* Biotin biosynthesis, pimeloyl-ACP/CoA => biotin (M00123)
* Pyridoxal phosphate biosynthesis, erythrose-4P => pyridoxal-P (M00124)
* Assimilatory sulfate reduction, sulfate => H2S (M00176)
* Denitrification, nitrate => nitrogen (M00529)
* Homoprotocatechuate degradation, homoprotocatechuate => 2-oxohept-3-enedioate (M00533)
* Purine degradation, xanthine => urea (M00546)
* Cytochrome bc1 complex respiratory unit (M00151)
* Cytochrome c oxidase, prokaryotes (M00155)
* UDP-Glc biosynthesis, Glc => UDP-Glc (M00549)
* Galactonate degradation, De Ley-Doudoroff pathway, galactonate => glycerate-3P (M00552)
* Betaine biosynthesis, choline => betaine (M00555)
* Glycine cleavage system (M00621)
* Cytochrome o ubiquinol oxidase (M00417)
* Assimilatory nitrate reduction, nitrate => ammonia (M00531)
* Dissimilatory nitrate reduction, nitrate => ammonia (M00530)
* Isoleucine biosynthesis, threonine => 2-oxobutanoate => isoleucine (M00570)
* Pimeloyl-ACP biosynthesis, BioC-BioH pathway, malonyl-ACP => pimeloyl-ACP (M00572)
* F-type ATPase, prokaryotes and chloroplasts (M00157)
* Leucine biosynthesis, 2-oxoisovalerate => 2-oxoisocaproate (M00432)
* Fatty acid biosynthesis, initiation (M00082)
* Fatty acid biosynthesis, elongation (M00083)
* Pyruvate oxidation, pyruvate => acetyl-CoA (M00307)
* beta-Oxidation (M00087)
* Phosphatidylethanolamine (PE) biosynthesis, PA => PS => PE (M00093)
* Arginine biosynthesis, ornithine => arginine (M00844)
* dTDP-L-Rha biosynthesis, Glc-1P => dTDP-L-Rha (M00793)
* Arginine succinyltransferase pathway, arginine => glutamate (M00879)
* Lipoic acid biosynthesis, plants and bacteria, octanoyl-ACP => dihydrolipoyl-E2/H (M00881)
* Molybdenum cofactor biosynthesis, GTP => molybdenum cofactor (M00880)
* Pyrimidine deoxyribonucleotide biosynthesis, UDP => dTTP (M00938)
* Betaine degradation, bacteria, betaine => pyruvate (M00975)
* D-Arginine racemization, D-arginine => L-arginine (M00947)
* Hydroxyproline degradation, trans-4-hydroxy-L-proline => 2-oxoglutarate (M00948)
* Proline degradation, proline => glutamate (M00970)
* Lysine degradation, bacteria, L-lysine => glutarate => succinate/acetyl-CoA (M00957)
* Guanine ribonucleotide degradation, GMP => Urate (M00959)
* UDP-GlcNAc biosynthesis, prokaryotes, Fru-6P => UDP-GlcNAc (M00909)
* Adenine ribonucleotide degradation, AMP => Urate (M00958)
* Ectoine degradation, ectoine => aspartate (M00919)
* Ubiquinone biosynthesis, O2-independent, prokaryotes, chorismate (+ polyprenyl-PP) => ubiquinol (M00989)
* UDP-MurNAc biosynthesis, Fru-6P => UDP-MurNAc (M00995)
* GDP-L-Fuc biosynthesis, GDP-Man => GDP-L-Fuc (M01016)
* PreQ1 biosynthesis, GTP => 7-Aminomethyl-7-deazaguanine (M00988)
* UDP-GlcA/GalA biosynthesis, UDP-Glc => UDP-GlcA => UDP-GalA (M00999)
* UDP-QuiNAc biosynthesis, UDP-GlcNAc => UDP-QuiNAc (M01009)
* UDP-MurNAc biosynthesis, anhMurNAc => UDP-MurNAc (M00996)
* Methylcitrate cycle (M00982)
